Cardiolipin Biosynthesis CL(i-13:0/a-21:0/a-25:0/i-16:0)[rac] (SMP0370493)

Organism: Homo sapiens
Category: Metabolite Pathway / Metabolic

Summary:
Cardiolipin (CL) is an important component of the inner mitochondrial membrane where it constitutes about 20% of the total lipid composition. It is essential for the optimal function of numerous enzymes that are involved in mitochondrial energy metabolism (Wikipedia). Cardiolipin biosynthesis occurs mainly in the mitochondria, but there also exists an alternative synthesis route for CDP-diacylglycerol that takes place in the endoplasmic reticulum. This second route may supplement this pathway. All membrane-localized enzymes are coloured dark green in the image. First, dihydroxyacetone phosphate (or glycerone phosphate) from glycolysis is used by the cytosolic enzyme glycerol-3-phosphate dehydrogenase [NAD(+)] to synthesize sn-glycerol 3-phosphate. Second, the mitochondrial outer membrane enzyme glycerol-3-phosphate acyltransferase esterifies an acyl-group to the sn-1 position of sn-glycerol 3-phosphate to form 1-acyl-sn-glycerol 3-phosphate (lysophosphatidic acid or LPA). Third, the enzyme 1-acyl-sn-glycerol-3-phosphate acyltransferase converts LPA into phosphatidic acid (PA or 1,2-diacyl-sn-glycerol 3-phosphate) by esterifying an acyl-group to the sn-2 position of the glycerol backbone. PA is then transferred to the inner mitochondrial membrane to continue cardiolipin synthesis. Fourth, magnesium-dependent phosphatidate cytidylyltransferase catalyzes the conversion of PA into CDP-diacylglycerol. Fifth, CDP-diacylglycerol--glycerol-3-phosphate 3-phosphatidyltransferase synthesizes phosphatidylglycerophosphate (PGP). Sixth, phosphatidylglycerophosphatase and protein-tyrosine phosphatase dephosphorylates PGP to form phosphatidylglycerol (PG). Last, cardiolipin synthase catalyzes the synthesis of cardiolipin by transferring a phosphatidyl group from a second CDP-diacylglycerol to PG. It requires a divalent metal cation cofactor.

Reactions among these elements:
1. Dihydroxyacetone phosphate + NADH => Glycerol 3-phosphate + NAD; catalysed by Glycerol-3-phosphate dehydrogenase [NAD(+)], cytoplasmic (GPD1)
2. Isotridecanoyl-CoA + Glycerol 3-phosphate => Coenzyme A + LysoPA(i-13:0/0:0); catalysed by Glycerol-3-phosphate acyltransferase (GPAM)
3. LysoPA(i-13:0/0:0) + Anteisoheneicosanoyl-CoA => PA(i-13:0/a-21:0) + Coenzyme A; catalysed by 1-Acyl-sn-glycerol-3-phosphate acyltransferase epsilon (AGPAT5)
4. Cytidine triphosphate + PA(i-13:0/a-21:0) => Pyrophosphate + CDP-DG(i-13:0/a-21:0); catalysed by Phosphatidate cytidylyltransferase 2 (CDS2)
5. CDP-DG(i-13:0/a-21:0) + Glycerol 3-phosphate => PGP(i-13:0/a-21:0) + Cytidine monophosphate; catalysed by CDP-diacylglycerol--glycerol-3-phosphate 3-phosphatidyltransferase, mitochondrial (PGS1)

Proteins:
Glycerol-3-phosphate dehydrogenase [NAD(+)], cytoplasmic (GPD1, P21695); 1-Acyl-sn-glycerol-3-phosphate acyltransferase epsilon (AGPAT5, Q9NUQ2); Phosphatidate cytidylyltransferase 2 (CDS2, O95674); CDP-diacylglycerol--glycerol-3-phosphate 3-phosphatidyltransferase, mitochondrial (PGS1, Q32NB8); Phosphatidylglycerophosphatase and protein-tyrosine phosphatase 1 (PTPMT1, Q8WUK0); Cardiolipin synthase (CRLS1, Q9UJA2); Glycerol-3-phosphate acyltransferase

Genes in the diagram:
GPAM

Metabolites:
Anteisoheneicosanoyl-CoA; CDP-DG(a-25:0/i-16:0); CDP-DG(i-13:0/a-21:0); Coenzyme A; Cytidine monophosphate; Cytidine triphosphate; Dihydroxyacetone phosphate; Glycerol 3-phosphate; Hydrogen Ion; Isotridecanoyl-CoA; LysoPA(i-13:0/0:0); NAD; NADH; PA(i-13:0/a-21:0); PG(16:0/16:0); PGP(i-13:0/a-21:0); Phosphate; Pyrophosphate; Water

References:
PMID 16678169, PMID 21173190, PMID 22409430, PMID 18238778, PMID 24549054, PMID 7772607, PMID 14702039, PMID 17974005